1298595.6 (emmamglass/ProbioticsAndWomensHealth): genome-scale metabolic model of Veillonella rogosae JCM 15642
File 1298595.6.sbml in the GitHub repository emmamglass/ProbioticsAndWomensHealth.

The model has 947 reactions, 1023 metabolites and 672 genes. Metabolites by compartment: cytosol 972, extracellular 51.
The model file names no subsystems; reactions are grouped by the subsystem or pathway that their identifiers have in BiGG, VMH, KEGG or MetaCyc, so a group may be only a fragment of its pathway.

Subsystems (reactions, genes):
- Reactions with no subsystem: 84, 79
- Purine metabolism: 78, 75
- Exchange and demand reactions: 52, 0
- Pyrimidine metabolism: 51, 41
- Porphyrin and chlorophyll metabolism: 45, 53
- Transport: 43, 0
- Fatty acid biosynthesis: 32, 10
- Cysteine and methionine metabolism: 30, 36
- Arginine and proline metabolism: 26, 24
- Ubiquinone and other terpenoid-quinone biosynthesis: 21, 17
- Glycolysis / Gluconeogenesis: 21, 26
- Phenylalanine, tyrosine and tryptophan biosynthesis: 19, 26
- Lipopolysaccharide biosynthesis: 18, 22
- Valine, leucine and isoleucine biosynthesis: 16, 10
- Nicotinate and nicotinamide metabolism: 16, 21
- One carbon pool by folate: 16, 11
- Glycine, serine and threonine metabolism: 15, 19
- Alanine, aspartate and glutamate metabolism: 14, 14
- Pentose phosphate pathway: 14, 19
- Pantothenate and CoA biosynthesis: 13, 12
- Amino sugar and nucleotide sugar metabolism: 13, 14
- Valine, leucine and isoleucine degradation: 13, 11
- Lysine biosynthesis: 12, 15
- Folate biosynthesis: 12, 12
- Terpenoid backbone biosynthesis: 11, 10
- Pyruvate metabolism: 11, 16
- Riboflavin metabolism: 9, 10
- Propanoate metabolism: 9, 16
- Glyoxylate and dicarboxylate metabolism: 9, 15
- Glycerophospholipid metabolism: 9, 9
- Methane metabolism: 8, 8
- Fatty Acid Degradation: 8, 6
- Phenylalanine metabolism: 7, 16
- Fructose and mannose metabolism: 7, 9
- Selenocompound metabolism: 7, 17
- Drug metabolism - other enzymes: 7, 7
- Galactose metabolism: 7, 6
- Thiamine metabolism: 6, 7
- Peptidoglycan biosynthesis: 6, 9
- Biotin metabolism: 6, 6
- Sulfur metabolism: 6, 8
- Glycerolipid metabolism: 6, 7
- Vitamin B6 metabolism: 6, 3
- Glucosinolate biosynthesis: 6, 1
- Histidine metabolism: 5, 6
- Glutathione metabolism: 5, 4
- Citrate cycle (TCA cycle): 5, 11
- Nitrogen metabolism: 5, 7
- Tryptophan metabolism: 5, 7
- Aminobenzoate degradation: 4, 6
- beta-Alanine metabolism: 4, 4
- Chloroalkane and chloroalkene degradation: 4, 3
- Pentose and glucuronate interconversions: 4, 4
- D-Alanine metabolism: 3, 4
- Carbon fixation in photosynthetic organisms: 3, 5
- D-Glutamine and D-glutamate metabolism: 3, 3
- Drug metabolism - cytochrome P450: 3, 1
- Nitrotoluene degradation: 3, 1
- fatty acid beta-oxidation II (peroxisome): 3, 2
- Starch and sucrose metabolism: 2, 4
- Butanoate metabolism: 2, 1
- Benzoate degradation: 2, 3
- molybdenum cofactor biosynthesis: 2, 8
- Aminoacyl-tRNA biosynthesis: 2, 3
- Limonene and pinene degradation: 2, 4
- Taurine and hypotaurine metabolism: 2, 4
- Tyrosine metabolism: 2, 2
- Ascorbate and aldarate metabolism: 2, 4
- Naphthalene degradation: 2, 1
- Butirosin and neomycin biosynthesis: 2, 2
- Arachidonic acid metabolism: 2, 1
- D-Arginine and D-ornithine metabolism: 2, 1
- Xylene degradation: 2, 2
- capsaicin biosynthesis: 2, 0
- pyoverdine I biosynthesis: 2, 0
- Biosynthesis of ansamycins: 1, 2
- Fatty acid elongation: 1, 1
- superpathway of seleno-compound metabolism: 1, 2
- Caprolactam degradation: 1, 3
- Sphingolipid metabolism: 1, 1
- Steroid hormone biosynthesis: 1, 1
- Metabolism of xenobiotics by cytochrome P450: 1, 1
- Retinol metabolism: 1, 1
- C5-Branched dibasic acid metabolism: 1, 1
- S-methyl-5'-thioadenosine degradation III: 1, 2
- superpathway of (Kdo)2-lipid A biosynthesis: 1, 1
- Phosphonate and phosphinate metabolism: 1, 1
- citrate lyase activation: 1, 1
- Kdo transfer to lipid IVA III (Chlamydia): 1, 3
- Ether lipid metabolism: 1, 1
- enterobacterial common antigen biosynthesis: 1, 1
- glycerol degradation V: 1, 1
- Styrene degradation: 1, 3
- Phenylpropanoid biosynthesis: 1, 1
- Biosynthesis of unsaturated fatty acids: 1, 1
- Lysine degradation: 1, 1
- ribose phosphorylation: 1, 1
- pyruvate fermentation to acetate and lactate I: 1, 1
- superpathway of cytosolic glycolysis (plants), pyruvate dehydrogenase and TCA cycle: 1, 1
- cyanate degradation: 1, 3
- Steroid degradation: 1, 1
- type IV lipoteichoic acid biosynthesis (S. pneumoniae): 1, 0
- L-methionine biosynthesis IV (archaea): 1, 0
- iron reduction and absorption: 1, 0
- L-lysine biosynthesis I: 1, 0
- superpathway of phospholipid biosynthesis I (bacteria): 1, 0

Biomass reaction Biomass Reaction: 0.4 Protein biosynthesis + 0.15 RNA transcription + 0.05 DNA replication + 0.05 Lipid + 0.2 Cofactor Pool + 20 H2O + 20 ATP => Biomass + 20 ADP + 20 Phosphate